A KEGG organism pathway
Organism: Streptomyces sp. Mg1 (Prokaryotes > Bacteria > Actinomycetota > Streptomyces)
Projected from a reference pathway through KEGG orthologs, so not all of it need apply to this organism.

[Interactions and regulation (reference wiring, genes placed by orthology)]
M444_37325 [iscS]/M444_24125 [iscS]/M444_11025 [iscS] activates M444_25845 [TST]/M444_23265 [TST]/M444_16535 [TST].
M444_13800 [moaD]/M444_16205 [moaD]/M444_16550 [moaD] binds M444_22670 [moeZR].
M444_13800 [moaD]/M444_16205 [moaD]/M444_16550 [moaD] activates M444_22805 [MOCS2B].
M444_37325 [iscS]/M444_24125 [iscS]/M444_11025 [iscS] activates M444_22670 [moeZR].

[Genes]
M444_37325: aminotransferase [K04487; EC 2.8.1.7]
M444_24125: cysteine desulfurase [K04487; EC 2.8.1.7]
M444_11025: cysteine desulfurase [K04487; EC 2.8.1.7]
M444_25845: 3-mercaptopyruvate sulfurtransferase [K01011; EC 2.8.1.1, 2.8.1.2]
M444_23265: 3-mercaptopyruvate sulfurtransferase [K01011; EC 2.8.1.1, 2.8.1.2]
M444_16535: thiosulfate sulfurtransferase [K01011; EC 2.8.1.1, 2.8.1.2]
M444_24135: thiouridylase [K00566; EC 2.8.1.13]
M444_22805: molybdopterin biosynthesis protein MoeE [K03635; EC 2.8.1.12]
M444_09485: molybdenum cofactor biosynthesis protein MoeA [K03639; EC 4.1.99.22]
M444_13800: thiamine biosynthesis protein ThiS [K03636]
M444_16205: molybdenum cofactor biosynthesis protein MoaD [K03636]
M444_16550: thiamine biosynthesis protein ThiS [K03636]
M444_22670: molybdopterin biosynthesis-like protein MoeZ [K21147; EC 2.7.7.80, 2.7.7.-, 2.8.1.11, 2.8.1.-]
M444_14960: molybdenum cofactor biosynthesis protein MoaC [K03637; EC 4.6.1.17]
M444_10800: thiamine biosynthesis protein ThiS [K03154]
cysM (M444_13795): cysteine synthase [K21148; EC 2.5.1.113]
M444_13805: peptidase [K21140; EC 3.13.1.6]

This pathway is Sulfur relay system - Streptomyces sp. Mg1.
KEGG pathway strm04122
Class: Genetic Information Processing > Folding, sorting and degradation
